Reactions with no subsystem in Shigella dysenteriae Sd197 (part 1 of 2)
Subsystem of No description (dengxiao01/model_contorl), a genome-scale metabolic model of Shigella dysenteriae Sd197. It holds 188 reactions and 170 genes.

1. mnxr113436, EC 1.1.1.85
   NADH + CO2 + 4-methyl-2-oxopentanoate ⇌ (2R,3S)-3-isopropylmalate + NAD(+)  (generic compartment 1)
   Genes: leuB;SDY_0100
   Rhea 32271, 32272; KEGG R10052; MetaNetX MNXR113436

2. mnxr113536, EC 4.2.1.33
   (2S)-2-isopropylmalate ⇌ (2R,3S)-3-isopropylmalate  (generic compartment 1)
   Genes: leuC;SDY_0099 or leuD;SDY_0098
   Rhea 32287, 32288; KEGG R10170; MetaNetX MNXR113536

3. mnxr150699, EC 1.14.99.46
   NADH + FMNH2 + thymine + O2 ⇌ FMN + H(+) + (Z)-2-methylureidoacrylate + NAD(+) + H2O  (generic compartment 1)
   Genes: rutA;SDY_0987
   Rhea 31599, 31600; MetaNetX MNXR150699

4. mnxr165966, EC 1.8.1.8
   [protein]-disulfide + NADH ⇌ [protein]-dithiol + NAD(+)  (generic compartment 1)
   Genes: dsbD;SDY_4441
   Rhea 18749, 18750; MetaNetX MNXR165966

5. mnxr165967, EC 1.8.1.8
   [protein]-disulfide + NADPH ⇌ [protein]-dithiol + NADP(+)  (generic compartment 1)
   Genes: dsbD;SDY_4441
   Rhea 18753, 18754; MetaNetX MNXR165967

6. mnxr165528, EC 1.2.1.70
   tRNA(Glu) + (S)-4-amino-5-oxopentanoate + NADP(+) ⇌ L-Glutamyl-tRNA(Glu) + NADPH  (generic compartment 1)
   Genes: hemA;SDY_1259
   Rhea 12344, 12345; MetaNetX MNXR165528

7. mnxr166281, EC 6.1.1.17
   tRNA(Glu) + ATP + L-glutamate ⇌ diphosphate + AMP + L-Glutamyl-tRNA(Glu)  (generic compartment 1)
   Genes: gltX;SDY_2600
   Rhea 23540, 23541; MetaNetX MNXR166281

8. mnxr168817, EC 1.6.5.10, 1.6.5.2
   a quinol + NADP(+) ⇌ NADPH + a quinone  (generic compartment 1)
   Genes: kefF;SDY_0069 or kefG;SDY_3513 or SDY_0980
   Rhea 46164, 46165; MetaNetX MNXR168817

9. mnxr165992, EC 1.1.5.3
   a quinol + dihydroxyacetone phosphate ⇌ sn-glycerol 3-phosphate + a quinone  (generic compartment 1)
   Genes: glpB;SDY_2437
   Rhea 18977, 18978; MetaNetX MNXR165992

10. mnxr165727, EC 2.3.1.15
   sn-glycerol 3-phosphate + an acyl-CoA ⇌ CoA + a 1-acyl-sn-glycero-3-phosphate  (generic compartment 1)
   Genes: plsB;SDY_4533 or plsY;ygiH;SDY_3242
   Rhea 15325, 15326; MetaNetX MNXR165727

11. mnxr168155, EC 2.3.1.n5
   a fatty acyl-[ACP] + sn-glycerol 3-phosphate ⇌ holo-[ACP] + a 1-acyl-sn-glycero-3-phosphate  (generic compartment 1)
   Genes: plsY;ygiH;SDY_3242
   Rhea 42300, 42301; MetaNetX MNXR168155

12. mnxr165507, EC 2.7.8.7
   holo-[ACP] + adenosine 3',5'-bisphosphate ⇌ apo-[ACP] + CoA  (generic compartment 1)
   Genes: acpS;SDY_2804
   Rhea 12068, 12069; MetaNetX MNXR165507

13. mnxr166097, EC 3.1.4.14
   holo-[ACP] + H2O ⇌ apo-[ACP] + (R)-4'-phosphopantetheine  (generic compartment 1)
   Genes: acpH;SDY_0330
   Rhea 20537, 20538; MetaNetX MNXR166097

14. mnxr165636, EC 2.3.1.129
   (3R)-hydroxytetradecanoyl-[ACP] + UDP-N-acetyl-alpha-D-glucosamine ⇌ holo-[ACP] + UDP-3-O-[(3R)-3-hydroxytetradecanoyl]-N-acetyl-alpha-D-glucosamine  (generic compartment 1)
   Genes: lpxA;SDY_0197
   Rhea 13925, 13926; MetaNetX MNXR165636

15. mnxr165895, EC 2.3.1.181
   octanoyl-[ACP] + L-lysyl-[protein] ⇌ holo-[ACP] + N(6)-octanoyl-L-lysyl-[protein]  (generic compartment 1)
   Genes: lipB;SDY_0552
   Rhea 17665, 17666; MetaNetX MNXR165895

16. mnxr165907, EC 2.3.1.191
   (3R)-hydroxytetradecanoyl-[ACP] + UDP-3-O-[(3R)-3-hydroxytetradecanoyl]-alpha-D-glucosamine ⇌ holo-[ACP] + UDP-2-N,3-O-bis[(3R)-3-hydroxytetradecanoyl]-alpha-D-glucosamine  (generic compartment 1)
   Genes: lpxD;SDY_0195
   Rhea 17817, 17818; MetaNetX MNXR165907

17. mnxr168152, EC 2.3.1.47
   holo-[ACP] + CO2 + (S)-8-amino-7-oxononanoate ⇌ 6-carboxyhexanoyl-[ACP] + L-alanine  (generic compartment 1)
   Genes: bioF;SDY_0830
   Rhea 42288, 42289; MetaNetX MNXR168152

18. mnxr168205, EC 3.1.1.85
   6-carboxyhexanoyl-[ACP] methyl ester + H2O ⇌ 6-carboxyhexanoyl-[ACP] + methanol  (generic compartment 1)
   Genes: bioH;SDY_3663
   Rhea 42700, 42701; MetaNetX MNXR168205

19. mnxr165537, EC 6.1.1.7
   tRNA(Ala) + L-alanine + ATP ⇌ diphosphate + AMP + L-Alanyl-tRNA(Ala)  (generic compartment 1)
   Genes: alaS;SDY_2893
   Rhea 12540, 12541; MetaNetX MNXR165537

20. mnxr168153, EC 2.3.1.274
   a fatty acyl-[ACP] + phosphate ⇌ holo-[ACP] + an acyl phosphate  (generic compartment 1)
   Genes: plsX;SDY_2060
   Rhea 42292, 42293; MetaNetX MNXR168153

21. mnxr165815, EC 2.8.1.8
   2 oxidized [2Fe-2S]-[ferredoxin] + [[Fe-S] cluster scaffold protein carrying a second [4Fe-4S](2+) cluster] + N(6)-octanoyl-L-lysyl-[protein] + 2 (S)-S-adenosyl-L-methionine ⇌ 2 reduced [2Fe-2S]-[ferredoxin] + (R)-N(6)-dihydrolipoyl-L-lysyl-[protein] + [[Fe-S] cluster scaffold protein] + 2 5'-deoxyadenosine + 2 hydrogen sulfide + 4 Fe(3+) + 2 L-methionine  (generic compartment 1)
   Genes: lipA;SDY_0550
   Rhea 16585, 16586; MetaNetX MNXR165815

22. mnxr166186, EC 2.8.1.6
   (4R,5S)-dethiobiotin + 2 reduced [2Fe-2S]-[ferredoxin] + [sulfur carrier]-SH + 2 (S)-S-adenosyl-L-methionine ⇌ 2 oxidized [2Fe-2S]-[ferredoxin] + [sulfur carrier]-H + 2 5'-deoxyadenosine + biotin + 2 L-methionine  (generic compartment 1)
   Genes: bioB;SDY_0831
   Rhea 22060, 22061; MetaNetX MNXR166186

23. mnxr166331, EC 2.8.1.4
   2 oxidized [2Fe-2S]-[ferredoxin] + [ThiI sulfur-carrier protein]-L-cysteine + a 4-thiouridine in tRNA + diphosphate + AMP ⇌ 2 reduced [2Fe-2S]-[ferredoxin] + [ThiI sulfur-carrier protein]-S-sulfanyl-L-cysteine + a uridine in tRNA + ATP  (generic compartment 1)
   Genes: thiI;SDY_0307
   Rhea 24176, 24177; MetaNetX MNXR166331

24. mnxr166356, EC 1.17.7.4
   2 oxidized [2Fe-2S]-[ferredoxin] + isopentenyl diphosphate + H2O ⇌ 2 reduced [2Fe-2S]-[ferredoxin] + (2E)-4-hydroxy-3-methylbut-2-enyl diphosphate  (generic compartment 1)
   Genes: ispH;SDY_0051
   Rhea 24488, 24489; MetaNetX MNXR166356

25. mnxr166373, EC 1.17.7.4
   2 oxidized [2Fe-2S]-[ferredoxin] + dimethylallyl diphosphate + H2O ⇌ 2 reduced [2Fe-2S]-[ferredoxin] + (2E)-4-hydroxy-3-methylbut-2-enyl diphosphate  (generic compartment 1)
   Genes: ispH;SDY_0051
   Rhea 24825, 24826; MetaNetX MNXR166373

26. mnxr168241, EC 2.1.1.192
   2 oxidized [2Fe-2S]-[ferredoxin] + 2-methyladenosine(2503) in 23S rRNA + S-adenosyl-L-homocysteine + 5'-deoxyadenosine + L-methionine ⇌ 2 reduced [2Fe-2S]-[ferredoxin] + adenosine(2503) in 23S rRNA + 2 (S)-S-adenosyl-L-methionine  (generic compartment 1)
   Genes: rlmN;SDY_2713
   Rhea 42916, 42917; MetaNetX MNXR168241

27. mnxr168323, EC 2.1.1.192
   2 oxidized [2Fe-2S]-[ferredoxin] + 2-methyladenosine(37) in tRNA + S-adenosyl-L-homocysteine + 5'-deoxyadenosine + L-methionine ⇌ 2 reduced [2Fe-2S]-[ferredoxin] + adenosine(37) in tRNA + 2 (S)-S-adenosyl-L-methionine  (generic compartment 1)
   Genes: rlmN;SDY_2713
   Rhea 43332, 43333; MetaNetX MNXR168323

28. mnxr166489, EC 2.5.1.75
   adenosine(37) in tRNA + dimethylallyl diphosphate ⇌ N(6)-dimethylallyladenosine(37) in tRNA + diphosphate  (generic compartment 1)
   Genes: miaA;SDY_4418
   Rhea 26482, 26483; MetaNetX MNXR166489

29. mnxr167258, EC 2.8.4.3
   N(6)-dimethylallyladenosine(37) in tRNA + [sulfur carrier]-SH + 2 (S)-S-adenosyl-L-methionine + AH2 ⇌ 2-methylsulfanyl-N(6)-dimethylallyladenosine(37) in tRNA + [sulfur carrier]-H + S-adenosyl-L-homocysteine + 5'-deoxyadenosine + A + L-methionine  (generic compartment 1)
   Genes: miaB;SDY_0597
   Rhea 37067, 37068; MetaNetX MNXR167258

30. mnxr152853, EC 2.1.1.144
   (S)-S-adenosyl-L-methionine + trans-aconitate ⇌ S-adenosyl-L-homocysteine + (E)-3-(methoxycarbonyl)pent-2-enedioate  (generic compartment 1)
   Genes: tam;SDY_1625
   Rhea 14969, 14970; KEGG R05763; MetaNetX MNXR152853

31. mnxr165549, EC 2.1.1.77
   [protein]-L-beta-isoaspartate alpha-methyl ester + S-adenosyl-L-homocysteine ⇌ [protein]-L-beta-isoaspartate + (S)-S-adenosyl-L-methionine  (generic compartment 1)
   Genes: pcm;SDY_2942
   Rhea 12705, 12706; MetaNetX MNXR165549

32. mnxr165809, EC 2.1.1.181
   adenosine(1618) in 23S rRNA + (S)-S-adenosyl-L-methionine ⇌ N(6)-methyladenosine(1618) in 23S rRNA + S-adenosyl-L-homocysteine  (generic compartment 1)
   Genes: rlmF;SDY_0790
   Rhea 16497, 16498; MetaNetX MNXR165809

33. mnxr166029, EC 2.1.1.61
   5-methylaminomethyl-2-thiouridine(34) in tRNA + S-adenosyl-L-homocysteine ⇌ 5-aminomethyl-2-thiouridine(34) in tRNA + (S)-S-adenosyl-L-methionine  (generic compartment 1)
   Genes: mnmC;SDY_2523
   Rhea 19569, 19570; MetaNetX MNXR166029

34. mnxr166032, EC 2.1.1.182
   adenosine(1518)/adenosine(1519) in 16S rRNA + 4 (S)-S-adenosyl-L-methionine ⇌ N(6)-dimethyladenosine(1518)/N(6)-dimethyladenosine(1519) in 16S rRNA + 4 S-adenosyl-L-homocysteine  (generic compartment 1)
   Genes: rsmA;ksgA;SDY_0076
   Rhea 19609, 19610; MetaNetX MNXR166032

35. mnxr166539, EC 2.1.1.201
   a 2-methoxy-6-all-trans-polyprenyl-1,4-benzoquinol + (S)-S-adenosyl-L-methionine ⇌ a 6-methoxy-3-methyl-2-all-trans-polyprenyl-1,4-benzoquinol + S-adenosyl-L-homocysteine  (generic compartment 1)
   Genes: ubiE;SDY_3910
   Rhea 28286, 28287; MetaNetX MNXR166539

36. mnxr166710, EC 2.1.1.222
   a 3-(all-trans-polyprenyl)benzene-1,2-diol + (S)-S-adenosyl-L-methionine ⇌ a 2-methoxy-6-(all-trans-polyprenyl)phenol + S-adenosyl-L-homocysteine  (generic compartment 1)
   Genes: ubiG;SDY_2424
   Rhea 31411, 31412; MetaNetX MNXR166710

37. mnxr167225, EC 2.1.1.228
   guanosine(37) in tRNA + (S)-S-adenosyl-L-methionine ⇌ N(1)-methylguanosine(37) in tRNA + S-adenosyl-L-homocysteine  (generic compartment 1)
   Genes: trmD;SDY_2781
   Rhea 36899, 36900; MetaNetX MNXR167225

38. mnxr168194, EC 2.1.1.189
   uridine(747) in 23S rRNA + (S)-S-adenosyl-L-methionine ⇌ 5-methyluridine(747) in 23S rRNA + S-adenosyl-L-homocysteine  (generic compartment 1)
   Genes: rlmC;rumB;SDY_0736
   Rhea 42628, 42629; MetaNetX MNXR168194

39. mnxr168197, EC 2.1.1.163
   a menaquinol + S-adenosyl-L-homocysteine ⇌ a 2-demethylmenaquinol + (S)-S-adenosyl-L-methionine  (generic compartment 1)
   Genes: ubiE;SDY_3910
   Rhea 42640, 42641; MetaNetX MNXR168197

40. mnxr166753, EC 2.4.99.17
   7-aminomethyl-7-carbaguanosine(34) in tRNA + (S)-S-adenosyl-L-methionine ⇌ epoxyqueuosine(34) in tRNA + adenine + L-methionine  (generic compartment 1)
   Genes: queA;SDY_0329
   Rhea 32155, 32156; MetaNetX MNXR166753

41. mnxr166754, EC 1.17.99.6
   queuosine(34) in tRNA + A + H2O ⇌ epoxyqueuosine(34) in tRNA + AH2  (generic compartment 1)
   Genes: queG;SDY_4425
   Rhea 32159, 32160; MetaNetX MNXR166754

42. mnxr165931
   AH2 + NH4(+) + a 2-oxocarboxylate ⇌ A + a D-alpha-amino acid + H2O  (generic compartment 1)
   Genes: dadA;SDY_1226
   Rhea 18125, 18126; MetaNetX MNXR165931

43. mnxr168324
   S-sulfanyl-L-cysteinyl-[cysteine desulfurase] + [sulfur-carrier protein ThiS]-C-terminal Gly-Gly-AMP + AH2 ⇌ L-cysteinyl-[cysteine desulfurase] + [sulfur-carrier protein ThiS]-C-terminal Gly-NH-CH2-C(O)SH + A + AMP  (generic compartment 1)
   Genes: thiI;SDY_0307
   Rhea 43340, 43341; MetaNetX MNXR168324

44. mnxr166478, EC 2.8.1.10
   [sulfur-carrier protein ThiS]-C-terminal Gly-NH-CH2-C(O)SH + 2-iminoacetate + 1-deoxy-D-xylulose 5-phosphate ⇌ [sulfur-carrier protein ThiS]-C-terminal Gly-Gly + 2-[(2R,5Z)-2-carboxy-4-methylthiazol-5(2H)-ylidene]ethyl phosphate + 2 H2O  (generic compartment 1)
   Genes: thiG;SDY_3736
   Rhea 26297, 26298; MetaNetX MNXR166478

45. mnxr168744
   AH2 + pyruvate ⇌ A + (S)-lactate  (generic compartment 1)
   Genes: lldD;SDY_4038
   Rhea 45816, 45817; MetaNetX MNXR168744

46. mnxr168982, EC 2.8.1.13
   L-cysteinyl-[protein] + 2-thiouridine(34) in tRNA + diphosphate + A + AMP ⇌ S-sulfanyl-L-cysteinyl-[protein] + uridine(34) in tRNA + AH2 + ATP  (generic compartment 1)
   Genes: mnmA;SDY_2019
   Rhea 47032, 47033; MetaNetX MNXR168982

47. mnxr169382, EC 4.1.99.22
   (8S)-3',8-cyclo-7,8-dihydroguanosine 5'-triphosphate + 5'-deoxyadenosine + A + L-methionine ⇌ (S)-S-adenosyl-L-methionine + GTP + AH2  (generic compartment 1)
   Genes: moaA;SDY_0825
   Rhea 49576, 49577; MetaNetX MNXR169382

48. mnxr168206, EC 2.1.1.33
   N(7)-methylguanosine(46) in tRNA + S-adenosyl-L-homocysteine ⇌ guanosine(46) in tRNA + (S)-S-adenosyl-L-methionine  (generic compartment 1)
   Genes: trmB;SDY_3112
   Rhea 42708, 42709; MetaNetX MNXR168206

49. mnxr168207, EC 2.1.1.35
   5-methyluridine(54) in tRNA + S-adenosyl-L-homocysteine ⇌ uridine(54) in tRNA + (S)-S-adenosyl-L-methionine  (generic compartment 1)
   Genes: trmA;SDY_3763
   Rhea 42712, 42713; MetaNetX MNXR168207

50. mnxr168209, EC 2.1.1.166
   uridine(2552) in 23S rRNA + (S)-S-adenosyl-L-methionine ⇌ 2'-O-methyluridine(2552) in 23S rRNA + S-adenosyl-L-homocysteine  (generic compartment 1)
   Genes: rlmE;ftsJ;rrmJ;SDY_3360
   Rhea 42720, 42721; MetaNetX MNXR168209

51. mnxr168212, EC 2.1.1.170
   guanosine(527) in 16S rRNA + (S)-S-adenosyl-L-methionine ⇌ N(7)-methylguanosine(527) in 16S rRNA + S-adenosyl-L-homocysteine  (generic compartment 1)
   Genes: rsmG;SDY_4008
   Rhea 42732, 42733; MetaNetX MNXR168212

52. mnxr168213, EC 2.1.1.172
   guanosine(1207) in 16S rRNA + (S)-S-adenosyl-L-methionine ⇌ N(2)-methylguanosine(1207) in 16S rRNA + S-adenosyl-L-homocysteine  (generic compartment 1)
   Genes: rsmC;SDY_4630
   Rhea 42736, 42737; MetaNetX MNXR168213

53. mnxr168214, EC 2.1.1.173
   guanosine(2445) in 23S rRNA + (S)-S-adenosyl-L-methionine ⇌ N(2)-methylguanosine(2445) in 23S rRNA + S-adenosyl-L-homocysteine  (generic compartment 1)
   Genes: rlmL;SDY_0921
   Rhea 42740, 42741; MetaNetX MNXR168214

54. mnxr168215, EC 2.1.1.174
   guanosine(1835) in 23S rRNA + (S)-S-adenosyl-L-methionine ⇌ N(2)-methylguanosine(1835) in 23S rRNA + S-adenosyl-L-homocysteine  (generic compartment 1)
   Genes: rlmG;SDY_3267
   Rhea 42744, 42745; MetaNetX MNXR168215

55. mnxr168216, EC 2.1.1.176
   5-methylcytidine(967) in 16S rRNA + S-adenosyl-L-homocysteine ⇌ cytidine(967) in 16S rRNA + (S)-S-adenosyl-L-methionine  (generic compartment 1)
   Genes: rsmB;sun;SDY_3465
   Rhea 42748, 42749; MetaNetX MNXR168216

56. mnxr168217, EC 2.1.1.177
   pseudouridine(1915) in 23S rRNA + (S)-S-adenosyl-L-methionine ⇌ N(3)-methylpseudouridine(1915) in 23S rRNA + S-adenosyl-L-homocysteine  (generic compartment 1)
   Genes: rlmH;SDY_0558
   Rhea 42752, 42753; MetaNetX MNXR168217

57. mnxr168218, EC 2.1.1.178
   cytidine(1407) in 16S rRNA + (S)-S-adenosyl-L-methionine ⇌ 5-methylcytidine(1407) in 16S rRNA + S-adenosyl-L-homocysteine  (generic compartment 1)
   Genes: rsmF;SDY_1986
   Rhea 42756, 42757; MetaNetX MNXR168218

58. mnxr168225, EC 2.1.1.186
   cytidine(2498) in 23S rRNA + (S)-S-adenosyl-L-methionine ⇌ 2'-O-methylcytidine(2498) in 23S rRNA + S-adenosyl-L-homocysteine  (generic compartment 1)
   Genes: rlmM;SDY_3024
   Rhea 42788, 42789; MetaNetX MNXR168225

59. mnxr168236, EC 2.1.1.297
   L-glutaminyl-[peptide chain release factor] + (S)-S-adenosyl-L-methionine ⇌ N(5)-methyl-L-glutaminyl-[peptide chain release factor] + S-adenosyl-L-homocysteine  (generic compartment 1)
   Genes: prmC;hemK;SDY_1261
   Rhea 42896, 42897; MetaNetX MNXR168236

60. mnxr168239, EC 2.1.1.190
   5-methyluridine(1939) in 23S rRNA + S-adenosyl-L-homocysteine ⇌ uridine(1939) in 23S rRNA + (S)-S-adenosyl-L-methionine  (generic compartment 1)
   Genes: rlmD;rumA;SDY_3002
   Rhea 42908, 42909; MetaNetX MNXR168239

61. mnxr168240, EC 2.1.1.191
   cytidine(1962) in 23S rRNA + (S)-S-adenosyl-L-methionine ⇌ 5-methylcytidine(1962) in 23S rRNA + S-adenosyl-L-homocysteine  (generic compartment 1)
   Genes: rlmI;SDY_0942
   Rhea 42912, 42913; MetaNetX MNXR168240

62. mnxr168244, EC 2.1.1.199
   cytidine(1402) in 16S rRNA + (S)-S-adenosyl-L-methionine ⇌ N(4)-methylcytidine(1402) in 16S rRNA + S-adenosyl-L-homocysteine  (generic compartment 1)
   Genes: rsmH;mraW;SDY_0112
   Rhea 42928, 42929; MetaNetX MNXR168244

63. mnxr168245, EC 2.1.1.200
   cytidine(32) in tRNA + (S)-S-adenosyl-L-methionine ⇌ 2'-O-methylcytidine(32) in tRNA + S-adenosyl-L-homocysteine  (generic compartment 1)
   Genes: trmJ;SDY_2728
   Rhea 42932, 42933; MetaNetX MNXR168245

64. mnxr168246, EC 2.1.1.200
   uridine(32) in tRNA + (S)-S-adenosyl-L-methionine ⇌ 2'-O-methyluridine(32) in tRNA + S-adenosyl-L-homocysteine  (generic compartment 1)
   Genes: trmJ;SDY_2728
   Rhea 42936, 42937; MetaNetX MNXR168246

65. mnxr168282, EC 2.1.1.223
   adenosine(37) in tRNA1(Val) + (S)-S-adenosyl-L-methionine ⇌ N(6)-methyladenosine(37) in tRNA1(Val) + S-adenosyl-L-homocysteine  (generic compartment 1)
   Genes: yfiC;SDY_2816
   Rhea 43160, 43161; MetaNetX MNXR168282

66. mnxr168297, EC 2.1.1.242
   guanosine(1516) in 16S rRNA + (S)-S-adenosyl-L-methionine ⇌ N(2)-methylguanosine(1516) in 16S rRNA + S-adenosyl-L-homocysteine  (generic compartment 1)
   Genes: rsmJ;yhiQ;SDY_3565
   Rhea 43220, 43221; MetaNetX MNXR168297

67. mnxr168368
   uridine(341) in tmRNA + (S)-S-adenosyl-L-methionine ⇌ 5-methyluridine(341) in tmRNA + S-adenosyl-L-homocysteine  (generic compartment 1)
   Genes: trmA;SDY_3763
   Rhea 43612, 43613; MetaNetX MNXR168368

68. mnxr168398, EC 2.1.1.264
   N(2)-methylguanosine(2069) in 23S rRNA + S-adenosyl-L-homocysteine ⇌ guanosine(2069) in 23S rRNA + (S)-S-adenosyl-L-methionine  (generic compartment 1)
   Genes: rlmL;SDY_0921
   Rhea 43772, 43773; MetaNetX MNXR168398

69. mnxr168505, EC 2.1.1.64
   a 3-demethylubiquinol + (S)-S-adenosyl-L-methionine ⇌ a ubiquinol + S-adenosyl-L-homocysteine  (generic compartment 1)
   Genes: ubiG;SDY_2424
   Rhea 44380, 44381; MetaNetX MNXR168505

70. mnxr168597, EC 2.1.1.298
   L-glutaminyl-[ribosomal protein uL3] + (S)-S-adenosyl-L-methionine ⇌ N(5)-methyl-L-glutaminyl-[ribosomal protein uL3] + S-adenosyl-L-homocysteine  (generic compartment 1)
   Genes: prmB;yfcB;SDY_2530
   Rhea 45020, 45021; MetaNetX MNXR168597

71. mnxr169937
   5-hydroxyuridine(34) in tRNA + carboxy-S-adenosyl-L-methionine ⇌ 5-carboxymethoxyuridine(34) in tRNA + S-adenosyl-L-homocysteine  (generic compartment 1)
   Genes: cmoB;SDY_1170
   Rhea 52848, 52849; MetaNetX MNXR169937

72. mnxr170231
   N(6),N(6),N(6)-trimethyl-L-lysyl-[protein] + 3 S-adenosyl-L-homocysteine ⇌ L-lysyl-[protein] + 3 (S)-S-adenosyl-L-methionine  (generic compartment 1)
   Genes: prmA;SDY_3436
   Rhea 54192, 54193; MetaNetX MNXR170231

73. mnxr189448, EC 1.7.99.1
   AH2 + hydroxylamine ⇌ A + NH4(+) + H2O  (generic compartment 1)
   Genes: hcp;SDY_2390
   Rhea 22052, 22053; MetaNetX MNXR189448

74. mnxr165842, EC 2.1.2.10
   (R)-N(6)-dihydrolipoyl-L-lysyl-[protein] + (6R)-5,10-methylene-5,6,7,8-tetrahydrofolate + NH4(+) ⇌ (R)-N(6)-(S(8)-aminomethyldihydrolipoyl)-L-lysyl-[protein] + (6S)-5,6,7,8-tetrahydrofolate  (generic compartment 1)
   Genes: gcvT;SDY_3176
   Rhea 16945, 16946; MetaNetX MNXR165842

75. mnxr166347, EC 2.1.2.9
   N-formyl-L-methionyl-tRNA(fMet) + (6S)-5,6,7,8-tetrahydrofolate ⇌ L-methionyl-tRNA(fMet) + (6S)-10-formyltetrahydrofolate  (generic compartment 1)
   Genes: fmt;SDY_3464
   Rhea 24380, 24381; MetaNetX MNXR166347

76. mnxr165638, EC 3.1.1.96
   tRNA + a D-alpha-amino acid ⇌ a D-aminoacyl-tRNA + H2O  (generic compartment 1)
   Genes: dtd;SDY_3856
   Rhea 13953, 13954; MetaNetX MNXR165638

77. mnxr165600, EC 6.1.1.10
   tRNA(Met) + ATP + L-methionine ⇌ diphosphate + AMP + L-Methionyl-tRNA (Met)  (generic compartment 1)
   Genes: metG;SDY_2181
   Rhea 13481, 13482; MetaNetX MNXR165600

78. mnxr166062, EC 1.8.4.11, 1.8.4.13
   [thioredoxin]-dithiol + L-methionine (S)-S-oxide ⇌ [thioredoxin]-disulfide + L-methionine + H2O  (generic compartment 1)
   Genes: msrA;SDY_4456
   Rhea 19993, 19994; MetaNetX MNXR166062

79. mnxr165485, EC 1.8.4.8
   [thioredoxin]-dithiol + 3'-phosphoadenylyl sulfate ⇌ [thioredoxin]-disulfide + adenosine 3',5'-bisphosphate + sulfite  (generic compartment 1)
   Genes: cysH;SDY_2964
   Rhea 11724, 11725; MetaNetX MNXR165485

80. mnxr165651, EC 1.8.4.11
   [thioredoxin]-dithiol + L-methionyl-(S)-S-oxide-[protein] ⇌ [thioredoxin]-disulfide + L-methionyl-[protein] + H2O  (generic compartment 1)
   Genes: msrA;SDY_4456
   Rhea 14217, 14218; MetaNetX MNXR165651

81. mnxr166328, EC 1.8.4.12
   [thioredoxin]-dithiol + L-methionyl-(R)-S-oxide-[protein] ⇌ [thioredoxin]-disulfide + L-methionyl-[protein] + H2O  (generic compartment 1)
   Genes: msrB;SDY_1489
   Rhea 24164, 24165; MetaNetX MNXR166328

82. mnxr169655
   L-methionyl-[protein] + a quinone + H2O ⇌ L-methionyl-(S)-S-oxide-[protein] + a quinol  (generic compartment 1)
   Genes: msrP;SDY_1035
   Rhea 51292, 51293; MetaNetX MNXR169655

83. mnxr166633, EC 1.3.5.2
   orotate + a quinol ⇌ (S)-dihydroorotate + a quinone  (generic compartment 1)
   Genes: pyrD;SDY_0918
   Rhea 30187, 30188; MetaNetX MNXR166633

84. mnxr168787, EC 1.1.5.4
   (S)-malate + a quinone ⇌ oxaloacetate + a quinol  (generic compartment 1)
   Genes: mqo;SDY_0866
   Rhea 46012, 46013; MetaNetX MNXR168787

85. mnxr168816, EC 1.6.5.11, 1.6.5.2, 1.6.5.9
   NADH + a quinone ⇌ a quinol + NAD(+)  (generic compartment 1)
   Genes: kefF;SDY_0069 or kefG;SDY_3513 or SDY_0980
   Rhea 46160, 46161; MetaNetX MNXR168816

86. mnxr169656
   L-methionyl-[protein] + a quinone + H2O ⇌ L-methionyl-(R)-S-oxide-[protein] + a quinol  (generic compartment 1)
   Genes: msrP;SDY_1035
   Rhea 51296, 51297; MetaNetX MNXR169656

87. mnxr166208, EC 1.1.1.35
   NADH + a 3-oxoacyl-CoA ⇌ a (3S)-3-hydroxyacyl-CoA + NAD(+)  (generic compartment 1)
   Genes: fadB;SDY_3899 or fadJ;SDY_2542
   Rhea 22432, 22433; MetaNetX MNXR166208

88. mnxr165778, EC 4.2.1.17
   a (2E)-enoyl-CoA + H2O ⇌ a (3S)-3-hydroxyacyl-CoA  (generic compartment 1)
   Genes: fadB;SDY_3899 or fadJ;SDY_2542
   Rhea 16105, 16106; MetaNetX MNXR165778

89. mnxr168252
   2 oxidized + NADH ⇌ 2 reduced + NAD(+)  (generic compartment 1)
   Genes: norW;flrR;SDY_2908
   Rhea 42960, 42961; MetaNetX MNXR168252

90. mnxr192328, EC 1.7.1.17, 1.7.1.6
   2 NADH + 2-(4-dimethylaminophenyl)diazenylbenzoate + 2 H(+) ⇌ anthranilate + N,N-dimethyl-1,4-phenylenediamine + 2 NAD(+)  (generic compartment 1)
   Genes: azoR;SDY_1775
   Rhea 55872, 55873; KEGG R12035; MetaNetX MNXR192328